AGORA2 Escherichia coli P0304816 8: Glutathione metabolism
Organism: Escherichia coli P0304816 8
8 reactions and 13 genes.

1. (5-Glutamyl)-peptide:amino-acid 5-glutamyltransferase (5GLUP5T1), EC 2.3.2.2
   L-3-Cyanoalanine + L-glutamate + H+ ⇌ gamma-Glutamyl-beta-cyanoalanine + H2O  (cytosol)
   Genes: ECP03048168_RS29360

2. (5-Glutamyl)-peptide:amino-acid 5-glutamyltransferase (5GLUP5T2), EC 2.3.2.2
   L-3-Cyanoalanine + L-glutamate + 2 H+ → gamma-Glutamyl-3-aminopropiononitrile + CO2 + H2O  (cytosol)
   Genes: ECP03048168_RS29360

3. Alanyl Aminopeptidase (Cys-Gly) (AMPTASECG), EC 3.4.11.1, 3.4.11.2, 3.4.11.23, 3.4.13.-, 3.4.13.18
   L-cysteinylglycine + H2O → L-cysteine + Glycine  (cytosol)
   Genes: ECP03048168_RS00655 or ECP03048168_RS23120 or ECP03048168_RS12670 or ECP03048168_RS04700 or ECP03048168_RS01065 or ECP03048168_RS04155 or ECP03048168_RS13365 or (ECP03048168_RS23785 or ECP03048168_RS04155)

4. Gamma-Glutamylcysteine Synthetase (GLUCYS), EC 6.3.2.2
   ATP + L-cysteine + L-glutamate → ADP + gamma-L-Glutamyl-L-cysteine + H+ + phosphate  (cytosol)
   Genes: ECP03048168_RS14065

5. Glutathione Synthetase (GTHS), EC 6.3.2.3
   ATP + gamma-L-Glutamyl-L-cysteine + Glycine → ADP + Reduced glutathione + H+ + phosphate  (cytosol)
   Genes: ECP03048168_RS15855

6. Glutathione Peroxidase (GTHP), EC 1.11.1.9
   2 Reduced glutathione + Hydrogen peroxide → Oxidized glutathione + 2 H2O  (cytosol)
   Genes: ECP03048168_RS09035

7. glutathione disulfide reductase (GTHRD), EC 1.8.1.7
   2 Reduced glutathione + NADP+ ⇌ Oxidized glutathione + H+ + NADPH  (cytosol)
   Genes: ECP03048168_RS18525

8. Gamma-glutamyltransferase (GGTA), EC 2.3.2.2
   L-cysteinylglycine + L-glutamate → Reduced glutathione + H2O  (cytosol)
   Genes: ECP03048168_RS29360

Genes: ECP03048168_RS29360, ECP03048168_RS00655, ECP03048168_RS23120, ECP03048168_RS12670, ECP03048168_RS04700, ECP03048168_RS01065, ECP03048168_RS04155, ECP03048168_RS13365, ECP03048168_RS23785, ECP03048168_RS14065, ECP03048168_RS09035, ECP03048168_RS18525, ECP03048168_RS15855